1415775.6 (emmamglass/PATHGENN): Pyruvate metabolism
Organism: Clostridium baratii str. Sullivan
9 reactions and 22 genes.
The model file names no subsystems; reactions are grouped by the subsystem or pathway that their identifiers have in BiGG, VMH, KEGG or MetaCyc, so a group may be only a fragment of its pathway.
The model names genes by KEGG entries, such as cac:CA_C1589. These are probably homologs, not this organism's own genes.

reaction | equation | compartment | EC | gene rule | PMID
'malic' enzyme | L-Malate + NAD <=> Pyruvate + NADH + CO2 | cytosol | 1.1.1.38, 1.1.1.39 | cac:CA_C1589 | -
Ppdk | ATP + Phosphate + Pyruvate => PPi + AMP + Phosphoenolpyruvate + 2 H+ | cytosol | 2.7.9.1 | cbv:U729_29 | -
NTP:pyruvate O2-phosphotransferase | NTP + Pyruvate <=> NDP + Phosphoenolpyruvate + H+ | cytosol | 2.7.1.40 | cbv:U729_761 or cbv:U729_1700 or cbv:U729_1960 or cbv:U729_643 | -
D-Lactate Dehydrogenase | NAD + D-Lactate <=> NADH + Pyruvate + H+ | cytosol | 1.1.1.28 | cbv:U729_188 | -
Pyruvate Formate Lyase | CoA + Pyruvate <=> Acetyl-CoA + Formate | cytosol | 2.3.1.54 | cbv:U729_2403 or cbv:U729_2032 or cbn:CbC4_2142 | -
(R)-S-Lactoylglutathione methylglyoxal-lyase (isomerizing) | (R)-S-Lactoylglutathione <=> GSH + 2-Oxopropanal | cytosol | 4.4.1.5 | min:Minf_1837 or cbv:U729_2196 or cbv:U729_683 | -
Glyoxalase Ii | H2O + (R)-S-Lactoylglutathione <=> D-Lactate + GSH + H+ | cytosol | 3.1.2.6 | plen:EIM92_12925 or paej:H70737_11670 or vig:BKP57_10295 or sdp:NCTC12225_02604 or cbv:U729_3015 or haxi:HAALTHF_35130n or fac:FACI_IFERC01G0186 | -
Lactate Racemase | L-Lactate <=> D-Lactate | cytosol | 5.1.2.1 | cbv:U729_1766 | -
Acylphosphatase | Acetylphosphate + H2O => Phosphate + Acetate + H+ | cytosol | 3.6.1.7 | cbv:U729_3060 | -

Genes: cac:CA_C1589, min:Minf_1837, cbv:U729_2196, cbv:U729_683, plen:EIM92_12925, paej:H70737_11670, vig:BKP57_10295, sdp:NCTC12225_02604, cbv:U729_3015, haxi:HAALTHF_35130n, fac:FACI_IFERC01G0186, cbv:U729_1766, cbv:U729_29, cbv:U729_761, cbv:U729_1700, cbv:U729_1960, cbv:U729_643, cbv:U729_188, cbv:U729_2403, cbv:U729_2032, cbn:CbC4_2142, cbv:U729_3060